Pathway: Butanoate metabolism - Peribacillus sp. JNUCC41
KEGG pathway perj00650
Organism: Peribacillus sp. JNUCC41 (Prokaryotes > Bacteria > Bacilli > Peribacillus)
Genes are placed on KEGG's reference pathway by orthology. The organism may not use every step.
Only part of this genome's gene assignments is listed here.
Class: Metabolism > Carbohydrate metabolism

[Reactions]
  Acetyl-CoA <=> Acetoacetyl-CoA. 2 Acetyl-CoA <=> CoA + Acetoacetyl-CoA (R00238, EC 2.3.1.9). Catalysed by acetyl-CoA C-acetyltransferase: JNUCC41_02395, JNUCC41_03060, JNUCC41_08225, JNUCC41_19210, JNUCC41_19220.
  (S)-3-Hydroxy-3-methylglutaryl-CoA => Acetoacetate + Acetyl-CoA. (S)-3-Hydroxy-3-methylglutaryl-CoA <=> Acetyl-CoA + Acetoacetate (R01360, EC 4.1.3.4). Catalysed by hydroxymethylglutaryl-CoA lyase: JNUCC41_12410, JNUCC41_20890.
  Succinate semialdehyde => Succinate. Succinate semialdehyde + NAD+ + H2O <=> Succinate + NADH + H+ (R00713, EC 1.2.1.16). Catalysed by succinate-semialdehyde dehydrogenase / glutarate-semialdehyde dehydrogenase: JNUCC41_11785, JNUCC41_18435, JNUCC41_21970, JNUCC41_24385.
  Succinate semialdehyde => Succinate. Succinate semialdehyde + NADP+ + H2O <=> Succinate + NADPH + H+ (R00714, EC 1.2.1.16, 1.2.1.79). Catalysed by succinate-semialdehyde dehydrogenase / glutarate-semialdehyde dehydrogenase: JNUCC41_11785, JNUCC41_18435, JNUCC41_21970, JNUCC41_24385.
  Acetoacetate <=> Acetoacetyl-CoA. Succinyl-CoA + Acetoacetate <=> Succinate + Acetoacetyl-CoA (R00410, EC 2.8.3.5). Catalysed by 3-oxoacid CoA-transferase subunit A: JNUCC41_03045; 3-oxoacid CoA-transferase subunit B: JNUCC41_03040.
  Acetoacetyl-CoA <=> Acetoacetate. Acetoacetyl-CoA + Acetate <=> Acetoacetate + Acetyl-CoA (R01359, EC 2.8.3.8). Catalysed by acetate CoA/acetoacetate CoA-transferase alpha subunit: JNUCC41_02405, JNUCC41_02975, JNUCC41_23995; acetate CoA/acetoacetate CoA-transferase beta subunit: JNUCC41_02400, JNUCC41_02970, JNUCC41_23990.
  Acetoacetate => Acetoacetyl-CoA. ATP + Acetoacetate + CoA <=> AMP + Diphosphate + Acetoacetyl-CoA (R01357, EC 6.2.1.16). Catalysed by acetoacetyl-CoA synthetase: JNUCC41_21655.
  Succinate <=> Fumarate. Quinone + Succinate <=> Hydroquinone + Fumarate (R02164, EC 1.3.5.1). Catalysed by succinate dehydrogenase flavoprotein subunit: sdhA (JNUCC41_01065); succinate dehydrogenase iron-sulfur subunit: sdhB (JNUCC41_01060); succinate dehydrogenase cytochrome b subunit: JNUCC41_01070.
  (R)-Malate <=> Pyruvate. (R)-Malate + NAD+ <=> Pyruvate + CO2 + NADH + H+ (R00215, EC 1.1.1.83). Catalysed by tartrate dehydrogenase/decarboxylase / D-malate dehydrogenase: JNUCC41_02090, JNUCC41_13175.
  Pyruvate => (S)-2-Acetolactate. (S)-2-Acetolactate + CO2 <=> 2 Pyruvate (R00226, EC 2.2.1.6). Catalysed by acetolactate synthase I/II/III large subunit: ilvB (JNUCC41_00975), JNUCC41_13945, JNUCC41_19445, JNUCC41_20700, JNUCC41_23545, JNUCC41_24585; acetolactate synthase I/III small subunit: ilvN (JNUCC41_00970).
  Pyruvate => Acetyl-CoA. 2 Reduced ferredoxin + Acetyl-CoA + CO2 + 2 H+ <=> 2 Oxidized ferredoxin + Pyruvate + CoA (R01196, EC 1.2.7.11). Catalysed by 2-oxoglutarate/2-oxoacid ferredoxin oxidoreductase subunit alpha: JNUCC41_17390; 2-oxoglutarate/2-oxoacid ferredoxin oxidoreductase subunit beta: JNUCC41_17395.
  Butanal => Butanoyl-CoA. Butanal + CoA + NAD+ <=> Butanoyl-CoA + NADH + H+ (R01172, EC 1.2.1.10, 1.2.1.87). Catalysed by acetaldehyde/propanal dehydrogenase: JNUCC41_20320.
  Butanoyl-CoA => Crotonoyl-CoA. Butanoyl-CoA + FAD <=> FADH2 + Crotonoyl-CoA (R01175, EC 1.3.8.1). Catalysed by butyryl-CoA dehydrogenase: JNUCC41_08210.
  Butanoyl-CoA <=> Butanoic acid. Butanoyl-CoA + Acetate <=> Butanoic acid + Acetyl-CoA (R01179, EC 2.8.3.8). Catalysed by acetate CoA/acetoacetate CoA-transferase alpha subunit: JNUCC41_02405, JNUCC41_02975, JNUCC41_23995; acetate CoA/acetoacetate CoA-transferase beta subunit: JNUCC41_02400, JNUCC41_02970, JNUCC41_23990.
  Crotonoyl-CoA <=> (S)-3-Hydroxybutanoyl-CoA. (S)-3-Hydroxybutanoyl-CoA <=> Crotonoyl-CoA + H2O (R03026, EC 4.2.1.17). Catalysed by enoyl-CoA hydratase: JNUCC41_14050.
  (S)-3-Hydroxybutanoyl-CoA <=> Acetoacetyl-CoA. (S)-3-Hydroxybutanoyl-CoA + NAD+ <=> Acetoacetyl-CoA + NADH + H+ (R01975, EC 1.1.1.35). Catalysed by 3-hydroxyacyl-CoA dehydrogenase: JNUCC41_07045.
  (S)-3-Hydroxybutanoyl-CoA <=> Acetoacetyl-CoA. (S)-3-Hydroxybutanoyl-CoA + NADP+ <=> Acetoacetyl-CoA + NADPH + H+ (R01976, EC 1.1.1.157). Catalysed by 3-hydroxybutyryl-CoA dehydrogenase: JNUCC41_03065, JNUCC41_08220, JNUCC41_12080, JNUCC41_14065, JNUCC41_15855.
  (R)-3-Hydroxybutanoyl-CoA <=> Crotonoyl-CoA. (R)-3-Hydroxybutanoyl-CoA <=> Crotonoyl-CoA + H2O (R03027, EC 4.2.1.55). Catalysed by 3-hydroxybutyryl-CoA dehydratase: JNUCC41_20345.
  Succinyl-CoA <=> Succinate. Succinyl-CoA + Acetate <=> Acetyl-CoA + Succinate (R10343, EC 2.8.3.18). Catalysed by succinyl-CoA:acetate CoA-transferase: JNUCC41_11775.
